Lactobacillus paracasei subsp. paracasei Lpp37 (Tjmoutinho/Lactobacillus): Alanine, aspartate and glutamate metabolism
Organism: Lacticaseibacillus paracasei subsp. paracasei Lpp37
13 reactions and 15 genes.
The model file names no subsystems; reactions are grouped by the subsystem or pathway that their identifiers have in BiGG, VMH, KEGG or MetaCyc, so a group may be only a fragment of its pathway.

reaction | equation | compartment | EC | gene rule | PMID
Succinate-semialdehyde:NADP+ oxidoreductase | H2O + NADP + 4-Oxobutanoate -> NADPH + Succinate + 2 H+ | cytosol | 1.2.1.16, 1.2.1.79 | 1256210_._3_._peg_._631 | -
N-Acetyl-L-aspartate amidohydrolase | H2O + N-Acetyl-L-aspartate <-> Acetate + L-Aspartate | cytosol | 3.5.1.15 | 1256210_._3_._peg_._1389 | -
L-Aspartate:2-oxoglutarate aminotransferase | 2-Oxoglutarate + L-Aspartate <-> L-Glutamate + Oxaloacetate | cytosol | 2.6.1.1 | 1256210_._3_._peg_._1994 | -
L-Glutamate:ammonia ligase (ADP-forming) | ATP + NH3 + L-Glutamate -> ADP + Phosphate + L-Glutamine + H+ | cytosol | 6.3.1.2 | 1256210_._3_._peg_._2736 | -
L-Glutamate:NADP+ oxidoreductase (transaminating) | NADP + 2 L-Glutamate <-> NADPH + 2-Oxoglutarate + L-Glutamine + H+ | cytosol | 1.4.1.13 | (1256210_._3_._peg_._1653 or 1256210_._3_._peg_._1654 or 1256210_._3_._peg_._2515) and 1256210_._3_._peg_._1655 | -
L-Glutamate:NADP+ oxidoreductase (deaminating) | H2O + NADP + L-Glutamate <-> NADPH + NH3 + 2-Oxoglutarate + H+ | cytosol | 1.4.1.3, 1.4.1.4 | 1256210_._3_._peg_._20 | -
L-Citrulline:L-aspartate ligase (AMP-forming) | ATP + L-Aspartate + Citrulline <-> PPi + AMP + 2 H+ + L-Argininosuccinate | cytosol | 6.3.4.5 | 1256210_._3_._peg_._1155 | -
2-(Nomega-L-arginino)succinate arginine-lyase (fumarate-forming) | L-Argininosuccinate <-> L-Arginine + Fumarate | cytosol | 4.3.2.1 | 1256210_._3_._peg_._1154 | -
L-Aspartate ammonia-lyase | L-Aspartate <-> NH3 + Fumarate | cytosol | 3.5.1.38, 4.3.1.1 | 1256210_._3_._peg_._445 | -
Succinate-semialdehyde:NAD+ oxidoreductase | H2O + NAD + 4-Oxobutanoate -> NADH + Succinate + 2 H+ | cytosol | 1.2.1.16, 1.2.1.24 | 1256210_._3_._peg_._631 | -
Carbon-dioxide:ammonia ligase (ADP-forming,carbamate-phosphorylating) | H2O + 2 ATP + CO2 + NH3 <-> 2 ADP + Phosphate + 3 H+ + Carbamoylphosphate | cytosol | 6.3.4.16, 6.3.4.16- | 1256210_._3_._peg_._1447 | -
L-Alanine:NAD+ oxidoreductase (deaminating) | H2O + NAD + L-Alanine <-> NADH + NH3 + Pyruvate + H+ | cytosol | 1.4.1.1 | 1256210_._3_._peg_._2005 | -
L-Asparagine amidohydrolase | H2O + L-Asparagine -> NH3 + L-Aspartate | cytosol | 3.5.1.1, 3.5.1.38 | 1256210_._3_._peg_._975 | -

Genes: 1256210_._3_._peg_._631, 1256210_._3_._peg_._1154, 1256210_._3_._peg_._1389, 1256210_._3_._peg_._2736, 1256210_._3_._peg_._1447, 1256210_._3_._peg_._20, 1256210_._3_._peg_._2005, 1256210_._3_._peg_._1994, 1256210_._3_._peg_._1155, 1256210_._3_._peg_._1653, 1256210_._3_._peg_._1654, 1256210_._3_._peg_._2515, 1256210_._3_._peg_._1655, 1256210_._3_._peg_._975, 1256210_._3_._peg_._445